Mycobacterium tuberculosis H37Rv (matthiaskoenig/cy3sbml): Purine and Pyrimidine Biosynthesis
Organism: Mycobacterium tuberculosis H37Rv
23 reactions.
The model file names no subsystems; reactions are grouped by the subsystem or pathway that their identifiers have in BiGG, VMH, KEGG or MetaCyc, so a group may be only a fragment of its pathway.

reaction | equation | compartment | EC | gene rule | PMID
phosphoribosylaminoimidazolesuccinocarboxamide synthase | 5-amino-1-(5-phospho-D-ribosyl)imidazole-4-carboxylate + L-Aspartate + ATP <-> Phosphate + (S)-2-[5-Amino-1-(5-phospho-D-ribosyl)imidazole-4-carboxamido]succinate + ADP + H+ | cytosol | 6.3.2.6 | - | -
adenylosuccinate lyase | (S)-2-[5-Amino-1-(5-phospho-D-ribosyl)imidazole-4-carboxamido]succinate <-> Fumarate + 5-Amino-1-(5-Phospho-D-ribosyl)imidazole-4-carboxamide | cytosol | 4.3.2.2 | - | -
phosphoribosylaminoimidazolecarboxamide formyltransferase | 5-Amino-1-(5-Phospho-D-ribosyl)imidazole-4-carboxamide + 10-Formyltetrahydrofolate <-> 5-Formamido-1-(5-phospho-D-ribosyl)imidazole-4-carboxamide + 5,6,7,8-Tetrahydrofolate | cytosol | 2.1.2.3 | - | -
IMP cyclohydrolase | H2O + IMP <-> 5-Formamido-1-(5-phospho-D-ribosyl)imidazole-4-carboxamide | cytosol | 2.1.2.3, 3.5.4.10 | - | -
phosphoribosylglycinamide formyltransferase | N1-(5-Phospho-D-ribosyl)glycinamide + 10-Formyltetrahydrofolate <-> H+ + N2-Formyl-N1-(5-phospho-D-ribosyl)glycinamide + 5,6,7,8-Tetrahydrofolate | cytosol | 2.1.2.2 | - | -
phosphoribosylformylglycinamidine synthase | H2O + ATP + N2-Formyl-N1-(5-phospho-D-ribosyl)glycinamide + L-Glutamine -> L-Glutamate + 2-(Formamido)-N1-(5-phospho-D-ribosyl)acetamidine + H+ + ADP + Phosphate | cytosol | 6.3.5.3 | - | -
phosphoribosylaminoimidazole synthase | 2-(Formamido)-N1-(5-phospho-D-ribosyl)acetamidine + ATP -> Phosphate + 2 H+ + ADP + 5-amino-1-(5-phospho-D-ribosyl)imidazole | cytosol | 6.3.3.1 | - | -
phosphoribosylaminoimidazole carboxylase | ATP + 5-amino-1-(5-phospho-D-ribosyl)imidazole + Bicarbonate -> Phosphate + H+ + ADP + 5-phosphoribosyl-5-carboxyaminoimidazole | cytosol | 6.3.4.18 | - | -
phosphoribosylaminoimidazole carboxylase (mutase rxn) | 5-amino-1-(5-phospho-D-ribosyl)imidazole-4-carboxylate <-> 5-phosphoribosyl-5-carboxyaminoimidazole | cytosol | 5.4.99.18 | - | -
adenylsuccinate lyase | N6-(1,2-Dicarboxyethyl)-AMP <-> Fumarate + AMP | cytosol | 4.3.2.2 | - | -
R yUMP - synthetase | alpha-D-Ribose 5-phosphate + Uracil <-> H2O + M Pseudouridine 5-phosphate - | cytosol | - | - | -
IMP dehydrogenase | H2O + Nicotinamide adenine dinucleotide + IMP -> Xanthosine 5'-phosphate + H+ + Nicotinamide adenine dinucleotide - reduced | cytosol | 1.1.1.205 | - | -
GMP synthase | H2O + Xanthosine 5'-phosphate + ATP + L-Glutamine -> L-Glutamate + Diphosphate + 2 H+ + GMP + AMP | cytosol | 6.3.5.2 | - | -
orotate phosphoribosyltransferase | Diphosphate + Orotidine 5'-phosphate <-> 5-Phospho-alpha-D-ribose 1-diphosphate + Orotate | cytosol | 2.4.2.10 | - | -
glutamine phosphoribosyldiphosphate amidotransferase | H2O + 5-Phospho-alpha-D-ribose 1-diphosphate + L-Glutamine -> L-Glutamate + Diphosphate + 5-Phospho-beta-D-ribosylamine | cytosol | 2.4.2.14 | - | -
phosphoribosylglycinamide synthase | ATP + 5-Phospho-beta-D-ribosylamine + Glycine <-> H+ + N1-(5-Phospho-D-ribosyl)glycinamide + ADP + Phosphate | cytosol | 6.3.4.13 | - | -
orotidine-5'-phosphate decarboxylase | H+ + Orotidine 5'-phosphate -> CO2 + UMP | cytosol | 4.1.1.23 | - | -
dihydroorotase | H2O + (S)-Dihydroorotate <-> H+ + N-Carbamoyl-L-aspartate | cytosol | 3.5.2.3 | - | -
dihydroorotic acid (menaquinone-8) | (S)-Dihydroorotate + Menaquinone 8 -> Orotate + Menaquinol 8 | cytosol | - | - | -
dihydoorotic acid dehydrogenase (quinone8) | (S)-Dihydroorotate + Ubiquinone-8 -> Orotate + Ubiquinol-8 | cytosol | - | - | -
CTP synthase (glutamine) | H2O + UTP + ATP + L-Glutamine -> L-Glutamate + Phosphate + CTP + 2 H+ + ADP | cytosol | 6.3.4.2 | - | -
aspartate carbamoyltransferase | Carbamoyl phosphate + L-Aspartate -> Phosphate + H+ + N-Carbamoyl-L-aspartate | cytosol | 2.1.3.2 | - | -
adenylosuccinate synthase | L-Aspartate + GTP + IMP -> N6-(1,2-Dicarboxyethyl)-AMP + Phosphate + 2 H+ + GDP | cytosol | 6.3.4.4 | - | -